One subsystem of al1_transposed_filled_constrained (YahyaFarooqi/AntiGEM), a genome-scale metabolic model of Bacillus subtilis subsp. subtilis str. 168: 9 reactions and 13 genes.
The model file names no subsystems; reactions are grouped by the subsystem or pathway that their identifiers have in BiGG, VMH, KEGG or MetaCyc, so a group may be only a fragment of its pathway.

1. Lipoteichoic acid synthesis  n24   linked  glucose substituted
   2400 CDPglycerol + Diglucosyl 1 2 diacylglycerol + 2400 UDPglucose → 2400 CMP + 4800 H+ + Lipoteichoic acid n24 linked glucose substituted + 2400 UDP  (cytosol) Closed in the default model.

2. Lipoteichoic acid synthesis  n24   linked  N acetylglucosamine substituted
   2400 CDPglycerol + Diglucosyl 1 2 diacylglycerol + 2400 UDP-N-acetyl-D-glucosamine → 2400 CMP + 4800 H+ + Lipoteichoic acid n24 linked N acetyl D glucosamine + 2400 UDP  (cytosol) Closed in the default model.

3. Lipoteichoic acid synthesis  n24   linked  unsubstituted
   2400 CDPglycerol + Diglucosyl 1 2 diacylglycerol → 2400 CMP + 2400 H+ + Lipoteichoic acid n24 linked unsubstituted  (cytosol) Closed in the default model.

4. Lipoteichoic acid synthesis  n24   unliked  D alanine substituted
   2400 D-Alanine + 2400 ATP + 2400 CDPglycerol + Diglucosyl 1 2 diacylglycerol + 2400 H2O → 2400 AMP + 2400 CMP + 4800 H+ + Lipoteichoic acid n24 linked D alanine substituted + 2400 Diphosphate  (cytosol)
   Genes: dltA and dltB and dltC and dltD Closed in the default model.

5. Peptidoglycan subunit synthesis
   Undecaprenyl-diphospho-N-acetylmuramoyl-(N-acetylglucosamine)-L-ala-D-glu-meso-2,6-diaminopimeloyl-D-ala-D-ala → H+ + Peptidoglycan subunit of Bacillus subtilis + Undecaprenyl diphosphate  (cytosol) Closed in the default model.

6. Glycerol teichoic acid  n45   unlinked  unsubstituted
   45 CDPglycerol + UDP-N-acetyl-D-glucosamine + UDP-N-acetyl-D-mannosamine → 45 CMP + Glycerol teichoic acid n45 unlinked unsubstituted + 46 H+ + UDP + UMP  (cytosol)
   Genes: tagA and tagB and tagF and tagG and tagH and tagO Closed in the default model.

7. Minor teichoic acid synthesis  n30
   30 H2O + 30 UDP N acetyl D galactosamine + 30 UDPglucose → 60 H+ + Minor teichoic acid acetylgalactosamine glucose phosphate n30 + 30 UDP + 30 UMP  (cytosol)
   Genes: ggaA and ggaB Closed in the default model.

8. Glycerol teichoic acid  n45   unlinked  D ala substituted
   45 D-Alanine + 45 ATP + 45 CDPglycerol + 45 H2O + UDP-N-acetyl-D-glucosamine + UDP-N-acetyl-D-mannosamine → 45 AMP + 45 CMP + Glycerol teichoic acid n45 unlinked D ala substituted + 91 H+ + 45 Diphosphate + UDP + UMP  (cytosol)
   Genes: dltA and dltB and dltC and dltD and tagA and tagB and tagF and tagG and tagH and tagO Closed in the default model.

9. Glycerol teichoic acid  n45   unlinked  glucose substituted
   45 CDPglycerol + H2O + UDP-N-acetyl-D-glucosamine + UDP-N-acetyl-D-mannosamine + 45 UDPglucose → 45 CMP + Glycerol teichoic acid n45 unlinked glucose substituted + 91 H+ + 46 UDP + UMP  (cytosol)
   Genes: tagA and tagB and tagE and tagF and tagG and tagH and tagO Closed in the default model.

Genes: dltA, dltB, dltC, dltD, tagA, tagB, tagF, tagG, tagH, tagO, ggaA, ggaB, tagE

Subsystem: Cell wall